# Biosynthesis of cofactors - Enterobacter cloacae ECNIH4 (part 2 of 2)
KEGG pathway ecln01240
Organism: Enterobacter cloacae ECNIH4 (Prokaryotes > Bacteria > Enterobacteria > Enterobacter)
Derived from the reference map by orthology, which does not show that the pathway is active here.

## Tetrahydrofolate biosynthesis, GTP => THF (module M00126, complete in this genome)
Step 12: Dihydrofolate <=> Tetrahydrofolate. Tetrahydrofolate + NAD+ <=> Dihydrofolate + NADH + H+ (R00936, EC 1.5.1.3). Catalysed by dihydrofolate reductase: folA (ECNIH4_19365). Alternatively: Tetrahydrofolate + NADP+ <=> Dihydrofolate + NADPH + H+ (R00939, EC 1.5.1.3). Catalysed by dihydrofolate reductase: folA.

## NAD biosynthesis, aspartate => quinolinate => NAD (module M00115, complete in this genome)
Step 1: L-Aspartate => Iminoaspartate. L-Aspartate + Oxygen <=> Iminoaspartate + Hydrogen peroxide (R00481, EC 1.4.3.16). Catalysed by L-aspartate oxidase: ECNIH4_06020. Alternatively: L-Aspartate + NAD+ <=> Iminoaspartate + NADH + H+ (R07410, EC 1.4.1.21). Catalysed by aspartate dehydrogenase: ECNIH4_04300. Alternatively: L-Aspartate + NADP+ <=> Iminoaspartate + NADPH + H+ (R07407, EC 1.4.1.21). Catalysed by aspartate dehydrogenase: ECNIH4_04300.
Step 2: Iminoaspartate => Quinolinate. Quinolinate + 2 H2O + Orthophosphate <=> Iminoaspartate + Glycerone phosphate (R04292, EC 2.5.1.72). Catalysed by quinolinate synthase: ECNIH4_15950.
Step 3: Quinolinate => Nicotinate D-ribonucleotide. Nicotinate D-ribonucleotide + Diphosphate + CO2 <=> Quinolinate + 5-Phospho-alpha-D-ribose 1-diphosphate (R03348, EC 2.4.2.19). Catalysed by nicotinate-nucleotide pyrophosphorylase (carboxylating): ECNIH4_19055.
Step 4: Nicotinate D-ribonucleotide => Deamino-NAD+. ATP + Nicotinate D-ribonucleotide <=> Diphosphate + Deamino-NAD+ (R03005, EC 2.7.7.18). Catalysed by nicotinate-nucleotide adenylyltransferase: ECNIH4_16355.
Step 5: Deamino-NAD+ => NAD+. ATP + Deamino-NAD+ + Ammonia <=> AMP + Diphosphate + NAD+ (R00189, EC 6.3.1.5). Catalysed by NAD+ synthase: nadE (ECNIH4_13605).

## Pyridoxal phosphate biosynthesis, erythrose-4P => pyridoxal-P (module M00124, complete in this genome)
Step 1: D-Erythrose 4-phosphate <=> 4-Phospho-D-erythronate. D-Erythrose 4-phosphate + NAD+ + H2O <=> 4-Phospho-D-erythronate + NADH + H+ (R01825, EC 1.2.1.72). Catalysed by D-erythrose 4-phosphate dehydrogenase: gapA (ECNIH4_04330).
Step 2: 4-Phospho-D-erythronate <=> 2-Oxo-3-hydroxy-4-phosphobutanoate. 4-Phospho-D-erythronate + NAD+ <=> 2-Oxo-3-hydroxy-4-phosphobutanoate + NADH + H+ (R04210, EC 1.1.1.290). Catalysed by erythronate-4-phosphate dehydrogenase: ECNIH4_06970.
Step 3: 2-Oxo-3-hydroxy-4-phosphobutanoate <=> O-Phospho-4-hydroxy-L-threonine. O-Phospho-4-hydroxy-L-threonine + 2-Oxoglutarate <=> 2-Oxo-3-hydroxy-4-phosphobutanoate + L-Glutamate (R05085, EC 2.6.1.52). Catalysed by phosphoserine aminotransferase: ECNIH4_15015.
Step 4: O-Phospho-4-hydroxy-L-threonine => 2-Amino-3-oxo-4-phosphonooxybutyrate. O-Phospho-4-hydroxy-L-threonine + NAD+ <=> 2-Amino-3-oxo-4-phosphonooxybutyrate + NADH + H+ (R05681, EC 1.1.1.262). Catalysed by 4-hydroxythreonine-4-phosphate dehydrogenase: pdxA (ECNIH4_19345).
Step 5: 2-Amino-3-oxo-4-phosphonooxybutyrate => 3-Amino-2-oxopropyl phosphate. 2-Amino-3-oxo-4-phosphonooxybutyrate <=> 3-Amino-2-oxopropyl phosphate + CO2 (R07406, EC 1.1.1.262). Catalysed by 4-hydroxythreonine-4-phosphate dehydrogenase: pdxA.
Step 6: 3-Amino-2-oxopropyl phosphate => Pyridoxine phosphate. 3-Amino-2-oxopropyl phosphate + 1-Deoxy-D-xylulose 5-phosphate <=> Pyridoxine phosphate + Orthophosphate + 2 H2O (R05838, EC 2.6.99.2). Catalysed by pyridoxine 5-phosphate synthase: ECNIH4_06070.
Step 7: Pyridoxine phosphate => Pyridoxal phosphate. Pyridoxine phosphate + Oxygen <=> Hydrogen peroxide + Pyridoxal phosphate (R00278, EC 1.4.3.5). Catalysed by pyridoxamine 5'-phosphate oxidase: ECNIH4_13025.

## De novo pyrimidine biosynthesis, glutamine (+ PRPP) => UMP (module M00051, complete in this genome)
Step 1: L-Glutamine => Carbamoyl phosphate. 2 ATP + L-Glutamine + HCO3- + H2O <=> 2 ADP + Orthophosphate + L-Glutamate + Carbamoyl phosphate (R00575, EC 6.3.5.5). Catalysed by carbamoyl-phosphate synthase large subunit: carB (ECNIH4_19390); carbamoyl-phosphate synthase small subunit: ECNIH4_19395.
Step 2: Carbamoyl phosphate => N-Carbamoyl-L-aspartate. Carbamoyl phosphate + L-Aspartate <=> Orthophosphate + N-Carbamoyl-L-aspartate (R01397, EC 2.1.3.2). Catalysed by aspartate carbamoyltransferase catalytic subunit: ECNIH4_20300; aspartate carbamoyltransferase regulatory subunit: ECNIH4_20305.
Step 3: N-Carbamoyl-L-aspartate => (S)-Dihydroorotate. (S)-Dihydroorotate + H2O <=> N-Carbamoyl-L-aspartate (R01993, EC 3.5.2.3). Catalysed by dihydroorotase: ECNIH4_14260, ECNIH4_20410.
Step 4: (S)-Dihydroorotate => Orotate. (S)-Dihydroorotate + Quinone <=> Orotate + Hydroquinone (R01868, EC 1.3.5.2). Catalysed by dihydroorotate dehydrogenase: ECNIH4_14865.
Step 5: Orotate + 5-Phospho-alpha-D-ribose 1-diphosphate => Orotidine 5'-phosphate. Orotidine 5'-phosphate + Diphosphate <=> Orotate + 5-Phospho-alpha-D-ribose 1-diphosphate (R01870, EC 2.4.2.10). Catalysed by orotate phosphoribosyltransferase: pyrE (ECNIH4_00685).
Step 6: Orotidine 5'-phosphate => UMP. Orotidine 5'-phosphate <=> UMP + CO2 (R00965, EC 4.1.1.23). Catalysed by orotidine-5'-phosphate decarboxylase: ECNIH4_10620.

## Pyrimidine ribonucleotide biosynthesis, UMP => UDP/UTP,CDP/CTP (module M00052, complete in this genome)
Step 1: UMP <=> UDP. ATP + UMP <=> ADP + UDP (R00158, EC 2.7.4.22). Catalysed by uridylate kinase: ECNIH4_18685.
Step 2: UDP <=> UTP. ATP + UDP <=> ADP + UTP (R00156, EC 2.7.4.6). Catalysed by nucleoside-diphosphate kinase: ECNIH4_06285.
Step 3: UTP => CTP. ATP + UTP + Ammonia <=> ADP + Orthophosphate + CTP (R00571, EC 6.3.4.2). Catalysed by CTP synthase: pyrG (ECNIH4_04875). Alternatively: ATP + UTP + L-Glutamine + H2O <=> ADP + Orthophosphate + CTP + L-Glutamate (R00573, EC 6.3.4.2). Catalysed by CTP synthase: pyrG.
Step 4: CTP <=> CDP. ATP + CDP <=> ADP + CTP (R00570, EC 2.7.4.6). Catalysed by nucleoside-diphosphate kinase: ECNIH4_06285.

## Pantothenate biosynthesis, valine/L-aspartate => pantothenate (module M00119, complete in this genome)
Step 1: L-Valine <=> 3-Methyl-2-oxobutanoic acid. L-Valine + 2-Oxoglutarate <=> 3-Methyl-2-oxobutanoic acid + L-Glutamate (R01214, EC 2.6.1.42). Catalysed by branched-chain amino acid aminotransferase: ECNIH4_22035.
Step 2: 3-Methyl-2-oxobutanoic acid => 2-Dehydropantoate. 5,10-Methylenetetrahydrofolate + 3-Methyl-2-oxobutanoic acid + H2O <=> Tetrahydrofolate + 2-Dehydropantoate (R01226, EC 2.1.2.11). Catalysed by 3-methyl-2-oxobutanoate hydroxymethyltransferase: panB (ECNIH4_18850).
Step 3: 2-Dehydropantoate => (R)-Pantoate. (R)-Pantoate + NADP+ <=> 2-Dehydropantoate + NADPH + H+ (R02472, EC 1.1.1.169). Catalysed by 2-dehydropantoate 2-reductase: ECNIH4_16960, ECNIH4_17640.
Step 4: New starting compound: L-Aspartate => beta-Alanine. L-Aspartate <=> beta-Alanine + CO2 (R00489, EC 4.1.1.11). Catalysed by aspartate 1-decarboxylase: ECNIH4_18860.
Step 5: (R)-Pantoate + beta-Alanine => Pantothenate. ATP + (R)-Pantoate + beta-Alanine <=> AMP + Diphosphate + Pantothenate (R02473, EC 6.3.2.1). Catalysed by pantoate--beta-alanine ligase: panC (ECNIH4_18855).

## Coenzyme A biosynthesis, pantothenate => CoA (module M00120, complete in this genome)
Step 1: Pantothenate => D-4'-Phosphopantothenate. ATP + Pantothenate <=> ADP + D-4'-Phosphopantothenate (R03018, EC 2.7.1.33). Catalysed by type I pantothenate kinase: ECNIH4_01135.
Step 2: D-4'-Phosphopantothenate => (R)-4'-Phosphopantothenoyl-L-cysteine. CTP + D-4'-Phosphopantothenate + L-Cysteine <=> CMP + Diphosphate + (R)-4'-Phosphopantothenoyl-L-cysteine (R04231, EC 6.3.2.5). Catalysed by phosphopantothenoylcysteine decarboxylase / phosphopantothenate---cysteine ligase: ECNIH4_00700.
Step 3: (R)-4'-Phosphopantothenoyl-L-cysteine => Pantetheine 4'-phosphate. (R)-4'-Phosphopantothenoyl-L-cysteine <=> Pantetheine 4'-phosphate + CO2 (R03269, EC 4.1.1.36). Catalysed by phosphopantothenoylcysteine decarboxylase / phosphopantothenate---cysteine ligase: ECNIH4_00700.
Step 4: Pantetheine 4'-phosphate => Dephospho-CoA. ATP + Pantetheine 4'-phosphate <=> Diphosphate + Dephospho-CoA (R03035, EC 2.7.7.3). Catalysed by pantetheine-phosphate adenylyltransferase: coaD (ECNIH4_00725).
Step 5: Dephospho-CoA => CoA. ATP + Dephospho-CoA <=> ADP + CoA (R00130, EC 2.7.1.24). Catalysed by dephospho-CoA kinase: coaE (ECNIH4_19080).

## Biotin biosynthesis, pimeloyl-ACP/CoA => biotin (module M00123, complete in this genome)
Step 1: Pimeloyl-[acyl-carrier protein] => 8-Amino-7-oxononanoate. Pimeloyl-[acyl-carrier protein] + L-Alanine <=> 8-Amino-7-oxononanoate + Acyl-carrier protein + CO2 (R10124, EC 2.3.1.47). Catalysed by 8-amino-7-oxononanoate synthase: ECNIH4_15815.
Step 2: New starting compound: Pimeloyl-CoA => 8-Amino-7-oxononanoate. Pimeloyl-CoA + L-Alanine <=> 8-Amino-7-oxononanoate + CoA + CO2 (R03210, EC 2.3.1.47). Catalysed by 8-amino-7-oxononanoate synthase: ECNIH4_15815.
Step 3: 8-Amino-7-oxononanoate => 7,8-Diaminononanoate. S-Adenosyl-L-methionine + 8-Amino-7-oxononanoate <=> S-Adenosyl-4-methylthio-2-oxobutanoate + 7,8-Diaminononanoate (R03231, EC 2.6.1.62). Catalysed by adenosylmethionine---8-amino-7-oxononanoate aminotransferase: ECNIH4_15825.
Step 4: 7,8-Diaminononanoate => Dethiobiotin. ATP + 7,8-Diaminononanoate + CO2 <=> ADP + Orthophosphate + Dethiobiotin (R03182, EC 6.3.3.3). Catalysed by dethiobiotin synthetase: ECNIH4_12670, bioD (ECNIH4_15805).
Step 5: Dethiobiotin => Biotin. Dethiobiotin + Sulfur donor + 2 S-Adenosyl-L-methionine + 2 e- + 2 H+ <=> Biotin + 2 L-Methionine + 2 5'-Deoxyadenosine (R01078, EC 2.8.1.6). Catalysed by biotin synthase: ECNIH4_15820.

## Molybdenum cofactor biosynthesis, GTP => molybdenum cofactor (module M00880, complete in this genome)
Step 1: GTP => (8S)-3',8-Cyclo-7,8-dihydroguanosine 5'-triphosphate. GTP + S-Adenosyl-L-methionine + Reduced acceptor <=> (8S)-3',8-Cyclo-7,8-dihydroguanosine 5'-triphosphate + 5'-Deoxyadenosine + L-Methionine + Acceptor (R09394, EC 4.1.99.22). Catalysed by GTP 3',8-cyclase: moaA (ECNIH4_15785).
Step 2: (8S)-3',8-Cyclo-7,8-dihydroguanosine 5'-triphosphate => Precursor Z. (8S)-3',8-Cyclo-7,8-dihydroguanosine 5'-triphosphate + H2O <=> Precursor Z + Diphosphate (R11372, EC 4.6.1.17). Catalysed by cyclic pyranopterin monophosphate synthase: moaC (ECNIH4_15775).
Step 3: Precursor Z => Molybdopterin. Precursor Z + 2 Thiocarboxy-[sulfur-carrier protein] <=> Molybdopterin + 2 Sulfur-carrier protein (R09395, EC 2.8.1.12). Catalysed by molybdopterin synthase catalytic subunit: moaE (ECNIH4_15765).
Step 4: Molybdopterin => Adenylated molybdopterin. ATP + Molybdopterin <=> Diphosphate + Adenylated molybdopterin (R09726, EC 2.7.7.75). Catalysed by molybdopterin adenylyltransferase: ECNIH4_15780; molybdopterin adenylyltransferase: mogA (ECNIH4_19470).
Step 5: Adenylated molybdopterin => Molybdoenzyme molybdenum cofactor. Adenylated molybdopterin + Molybdate <=> Molybdoenzyme molybdenum cofactor + AMP + H2O (R09735, EC 2.10.1.1). Catalysed by molybdopterin molybdotransferase: ECNIH4_15500.

## Adenine ribonucleotide biosynthesis, IMP => ADP,ATP (module M00049, complete in this genome)
Step 1: IMP => N6-(1,2-Dicarboxyethyl)-AMP. GTP + IMP + L-Aspartate <=> GDP + Orthophosphate + N6-(1,2-Dicarboxyethyl)-AMP (R01135, EC 6.3.4.4). Catalysed by adenylosuccinate synthase: ECNIH4_20745.
Step 2: N6-(1,2-Dicarboxyethyl)-AMP => AMP. N6-(1,2-Dicarboxyethyl)-AMP <=> Fumarate + AMP (R01083, EC 4.3.2.2). Catalysed by adenylosuccinate lyase: ECNIH4_13875.
Step 3: AMP => ADP. ATP + AMP <=> 2 ADP (R00127, EC 2.7.4.3). Catalysed by adenylate kinase: adk (ECNIH4_17335).
Step 4: ADP => ATP. ATP + NDP <=> ADP + Nucleoside triphosphate (R00331, EC 2.7.4.6). Catalysed by nucleoside-diphosphate kinase: ECNIH4_06285.

## Lipoic acid biosynthesis, plants and bacteria, octanoyl-ACP => dihydrolipoyl-E2/H (module M00881, complete in this genome)
Step 1: Octanoyl-[acp] => [Lipoyl-carrier protein E2]-N6-octanoyl-L-lysine. Octanoyl-[acp] + Lipoyl-carrier protein E2 <=> [Lipoyl-carrier protein E2]-N6-octanoyl-L-lysine + Acyl-carrier protein (R12427, EC 2.3.1.181). Catalysed by lipoyl(octanoyl) transferase: ECNIH4_16395.
Step 2: [Lipoyl-carrier protein E2]-N6-octanoyl-L-lysine => Enzyme N6-(dihydrolipoyl)lysine. [Lipoyl-carrier protein E2]-N6-octanoyl-L-lysine + [Fe-S] cluster scaffold protein carrying a [4Fe-4S]2+ cluster + 2 S-Adenosyl-L-methionine + 2 Reduced [2Fe-2S] ferredoxin + 8 H+ <=> Enzyme N6-(dihydrolipoyl)lysine + [Fe-S] cluster scaffold protein + 2 Hydrogen sulfide + 4 Fe2+ + 2 L-Methionine + 2 5'-Deoxyadenosine + 2 Oxidized [2Fe-2S] ferredoxin (R12423, EC 2.8.1.8). Catalysed by lipoyl synthase: ECNIH4_16405.
Step 3: From the substrate of step 1: Octanoyl-[acp] => [Glycine cleavage system H]-N6-octanoyl-L-lysine. Octanoyl-[acp] + Glycine cleavage system H <=> [Glycine cleavage system H]-N6-octanoyl-L-lysine + Acyl-carrier protein (R12428, EC 2.3.1.181). Catalysed by lipoyl(octanoyl) transferase: ECNIH4_16395.
Step 4: [Glycine cleavage system H]-N6-octanoyl-L-lysine => Dihydrolipoylprotein. [Glycine cleavage system H]-N6-octanoyl-L-lysine + [Fe-S] cluster scaffold protein carrying a [4Fe-4S]2+ cluster + 2 S-Adenosyl-L-methionine + 2 Reduced [2Fe-2S] ferredoxin + 8 H+ <=> Dihydrolipoylprotein + [Fe-S] cluster scaffold protein + 2 Hydrogen sulfide + 4 Fe2+ + 2 L-Methionine + 2 5'-Deoxyadenosine + 2 Oxidized [2Fe-2S] ferredoxin (R12424, EC 2.8.1.8). Catalysed by lipoyl synthase: ECNIH4_16405.

## Glutathione biosynthesis, glutamate => glutathione (module M00118, complete in this genome)
Step 1: L-Glutamate => gamma-L-Glutamyl-L-cysteine. ATP + L-Glutamate + L-Cysteine <=> ADP + Orthophosphate + gamma-L-Glutamyl-L-cysteine (R00894, EC 6.3.2.2). Catalysed by glutamate---cysteine ligase: ECNIH4_05305.
Step 2: gamma-L-Glutamyl-L-cysteine => Glutathione. ATP + gamma-L-Glutamyl-L-cysteine + Glycine <=> ADP + Orthophosphate + Glutathione (R00497, EC 6.3.2.3). Catalysed by glutathione synthase: ECNIH4_04165.

## C1-unit interconversion, prokaryotes (module M00140, partly present)
Step 1: Tetrahydrofolate => 5,10-Methylenetetrahydrofolate. 5,10-Methylenetetrahydrofolate + Glycine + H2O <=> Tetrahydrofolate + L-Serine (R00945, EC 2.1.2.1). Catalysed by glycine hydroxymethyltransferase: ECNIH4_06145.
Step 2: 5,10-Methylenetetrahydrofolate <=> 5,10-Methenyltetrahydrofolate. 5,10-Methylenetetrahydrofolate + NADP+ <=> 5,10-Methenyltetrahydrofolate + NADPH (R01220, EC 1.5.1.5). Catalysed by methylenetetrahydrofolate dehydrogenase (NADP+) / methenyltetrahydrofolate cyclohydrolase: ECNIH4_17170.
Step 3: 5,10-Methenyltetrahydrofolate <=> 10-Formyltetrahydrofolate. 5,10-Methenyltetrahydrofolate + H2O <=> 10-Formyltetrahydrofolate + H+ (R01655, EC 3.5.4.9). Catalysed by methylenetetrahydrofolate dehydrogenase (NADP+) / methenyltetrahydrofolate cyclohydrolase: ECNIH4_17170.
Step 4: 10-Formyltetrahydrofolate => Tetrahydrofolate. Reaction R00943. No gene is listed for this step.

## Further reactions
  Cob(II)yrinate a,c diamide => Adenosyl cobyrinate a,c diamide. 2 ATP + 2 Cob(II)yrinate a,c diamide + [Reduced NADPH---hemoprotein reductase] <=> 2 Triphosphate + 2 Adenosyl cobyrinate a,c diamide + [Oxidized NADPH---hemoprotein reductase] (R12184, EC 2.5.1.17). Catalysed by cob(I)alamin adenosyltransferase: ECNIH4_18120; cob(I)alamin adenosyltransferase: ECNIH4_10550.
  Coproporphyrin III => Fe-coproporphyrin III. Fe-coproporphyrin III + 2 H+ <=> Coproporphyrin III + Fe2+ (R11329, EC 4.99.1.9). Catalysed by protoporphyrin/coproporphyrin ferrochelatase: ECNIH4_17330.
  D-Fructose 6-phosphate => D-Mannose 6-phosphate. D-Mannose 6-phosphate <=> D-Fructose 6-phosphate (R00772, EC 5.3.1.8). Catalysed by mannose-6-phosphate isomerase: ECNIH4_12920.
  D-Glucose 1-phosphate => UDP-glucose. UTP + D-Glucose 1-phosphate <=> Diphosphate + UDP-glucose (R00289, EC 2.7.7.9). Catalysed by UTP--glucose-1-phosphate uridylyltransferase: ECNIH4_08020, ECNIH4_10140.
  UDP-glucose => UDP-glucuronate. UDP-glucose + H2O + 2 NAD+ <=> UDP-glucuronate + 2 NADH + 2 H+ (R00286, EC 1.1.1.22). Catalysed by UDPglucose 6-dehydrogenase: ECNIH4_08100.
  3-Aminopropanal => beta-Alanine. 3-Aminopropanal + NAD+ + H2O <=> beta-Alanine + NADH + H+ (R00904, EC 1.2.1.3). Catalysed by aldehyde dehydrogenase (NAD+): ECNIH4_19990.
  8-Amino-7-(carboxyamino)nonanoate => Dethiobiotin. 8-Amino-7-(carboxyamino)nonanoate + ATP <=> Dethiobiotin + ADP + Orthophosphate (R12934, EC 6.3.3.3). Catalysed by dethiobiotin synthetase: ECNIH4_12670, bioD.
  Chorismate => 4-Amino-4-deoxychorismate. Chorismate + L-Glutamine <=> 4-Amino-4-deoxychorismate + L-Glutamate (R01716, EC 2.6.1.85). Catalysed by para-aminobenzoate synthetase component II: ECNIH4_02025; para-aminobenzoate synthetase component I: pabB (ECNIH4_09525).
  4-Amino-4-deoxychorismate => 4-Aminobenzoate. 4-Amino-4-deoxychorismate <=> 4-Aminobenzoate + Pyruvate (R05553, EC 4.1.3.38). Catalysed by 4-amino-4-deoxychorismate lyase: ECNIH4_14060.
  Phylloquinone => Phylloquinol. Phylloquinone + NADH + H+ <=> Phylloquinol + NAD+ (R03816, EC 1.6.5.2). Catalysed by NAD(P)H dehydrogenase (quinone): ECNIH4_12285; NAD(P)H dehydrogenase (quinone): ECNIH4_14530; NAD(P)H dehydrogenase (quinone): ECNIH4_20595.
  Heme => Heme O. Heme + H2O + trans,trans-Farnesyl diphosphate <=> Heme O + Diphosphate (R07411, EC 2.5.1.141). Catalysed by heme o synthase: ECNIH4_17625.
  GTP => 7,8-Dihydroneopterin 3'-triphosphate. GTP + H2O <=> 7,8-Dihydroneopterin 3'-triphosphate + Formate (R00424, EC 3.5.4.16). Catalysed by GTP cyclohydrolase IA: folE.
  7,8-Dihydroneopterin 3'-triphosphate => 6-Pyruvoyltetrahydropterin. 7,8-Dihydroneopterin 3'-triphosphate <=> 6-Pyruvoyltetrahydropterin + Triphosphate (R04286, EC 4.2.3.12). Catalysed by 6-pyruvoyltetrahydropterin/6-carboxytetrahydropterin synthase: ECNIH4_04910.
  4-Methyl-5-(2-phosphooxyethyl)thiazole + 4-Amino-5-hydroxymethyl-2-methylpyrimidine diphosphate => Thiamin monophosphate. 4-Amino-5-hydroxymethyl-2-methylpyrimidine diphosphate + 4-Methyl-5-(2-phosphooxyethyl)thiazole <=> Diphosphate + Thiamin monophosphate (R03223, EC 2.5.1.3). Catalysed by thiamine-phosphate pyrophosphorylase: ECNIH4_01245.
  Menaquinone => Menaquinol. Menaquinone + H+ + NADH <=> Menaquinol + NAD+ (R02964, EC 1.6.5.2). Catalysed by NAD(P)H dehydrogenase (quinone): ECNIH4_12285; NAD(P)H dehydrogenase (quinone): ECNIH4_14530; NAD(P)H dehydrogenase (quinone): ECNIH4_20595.
  NAD+ => NADP+. ATP + NAD+ <=> ADP + NADP+ (R00104, EC 2.7.1.23). Catalysed by NAD+ kinase: ppnK (ECNIH4_05620).
  Dihydrofolate <=> Folate. Dihydrofolate + NAD+ <=> Folate + NADH + H+ (R02235, EC 1.5.1.3). Catalysed by dihydrofolate reductase: folA.
  Folate => Tetrahydrofolate. Tetrahydrofolate + 2 NAD+ <=> Folate + 2 NADH + 2 H+ (R00937, EC 1.5.1.3). Catalysed by dihydrofolate reductase: folA.
  Tetrahydrofolate <=> THF-L-glutamate. ATP + Tetrahydrofolate + L-Glutamate <=> ADP + Orthophosphate + THF-L-glutamate (R00942, EC 6.3.2.17). Catalysed by dihydrofolate synthase / folylpolyglutamate synthase: ECNIH4_06995.
  Folate => Tetrahydrofolate. Tetrahydrofolate + 2 NADP+ <=> Folate + 2 NADPH + 2 H+ (R00940, EC 1.5.1.3). Catalysed by dihydrofolate reductase: folA.
  Dihydrofolate <=> Folate. Dihydrofolate + NADP+ <=> Folate + NADPH + H+ (R02236, EC 1.5.1.3). Catalysed by dihydrofolate reductase: folA.
  UDP-glucuronate <=> UDP-D-galacturonate (R01385, EC 5.1.3.6). Catalysed by UDP-glucuronate 4-epimerase: ECNIH4_08105.
  4-Amino-5-hydroxymethyl-2-methylpyrimidine => 4-Amino-2-methyl-5-(phosphooxymethyl)pyrimidine. ATP + 4-Amino-5-hydroxymethyl-2-methylpyrimidine <=> ADP + 4-Amino-2-methyl-5-(phosphooxymethyl)pyrimidine (R03471, EC 2.7.1.49). Catalysed by hydroxymethylpyrimidine/phosphomethylpyrimidine kinase: ECNIH4_07815.
  5-(2-Hydroxyethyl)-4-methylthiazole => 4-Methyl-5-(2-phosphooxyethyl)thiazole. ATP + 5-(2-Hydroxyethyl)-4-methylthiazole <=> ADP + 4-Methyl-5-(2-phosphooxyethyl)thiazole (R04448, EC 2.7.1.50). Catalysed by hydroxyethylthiazole kinase: ECNIH4_07810.
  Enzyme N6-(dihydrolipoyl)lysine <=> Enzyme N6-(lipoyl)lysine. Enzyme N6-(dihydrolipoyl)lysine + NAD+ <=> Enzyme N6-(lipoyl)lysine + NADH + H+ (R07618, EC 1.8.1.4). Catalysed by dihydrolipoyl dehydrogenase: ECNIH4_19005.
  Pyridoxal <=> Pyridoxal phosphate. ATP + Pyridoxal <=> ADP + Pyridoxal phosphate (R00174, EC 2.7.1.35). Catalysed by pyridoxine kinase: pdxK (ECNIH4_06670), ECNIH4_13015.
  L-Methionine => S-Adenosyl-L-methionine. Orthophosphate + Diphosphate + S-Adenosyl-L-methionine <=> ATP + L-Methionine + H2O (R00177, EC 2.5.1.6). Catalysed by S-adenosylmethionine synthetase: ECNIH4_04190.
  Nicotinamide => Nicotinate. Nicotinamide + H2O <=> Nicotinate + Ammonia (R01268, EC 3.5.1.19). Catalysed by nicotinamidase/pyrazinamidase: ECNIH4_13730.
  Nicotinate => Nicotinate D-ribonucleotide. Nicotinate D-ribonucleotide + Diphosphate + ADP + Orthophosphate <=> Nicotinate + 5-Phospho-alpha-D-ribose 1-diphosphate + ATP + H2O + H+ (R01724, EC 6.3.4.21). Catalysed by nicotinate phosphoribosyltransferase: ECNIH4_14900.
  Cob(I)alamin => Cobamide coenzyme. ATP + Cob(I)alamin <=> Triphosphate + Cobamide coenzyme (R01492, EC 2.5.1.17). Catalysed by cob(I)alamin adenosyltransferase: ECNIH4_18120; cob(I)alamin adenosyltransferase: ECNIH4_10550.
  Pyridoxine <=> Pyridoxine phosphate. ATP + Pyridoxine <=> ADP + Pyridoxine phosphate (R01909, EC 2.7.1.35). Catalysed by pyridoxine kinase: pdxK, ECNIH4_13015.
  L-Cysteine => [Enzyme]-S-sulfanylcysteine. [Enzyme]-cysteine + L-Cysteine <=> [Enzyme]-S-sulfanylcysteine + L-Alanine (R07460, EC 2.8.1.7). Catalysed by cysteine desulfurase: ECNIH4_06190.
  Octanoic acid => [Lipoyl-carrier protein E2]-N6-octanoyl-L-lysine. ATP + Octanoic acid + Lipoyl-carrier protein E2 <=> [Lipoyl-carrier protein E2]-N6-octanoyl-L-lysine + AMP + Diphosphate (R12429, EC 6.3.1.20). Catalysed by lipoate---protein ligase: lplA (ECNIH4_19600).
  7,8-Dihydrobiopterin => Tetrahydrobiopterin. Tetrahydrobiopterin + NADP+ <=> 7,8-Dihydrobiopterin + NADPH + H+ (R11765, EC 1.5.1.3). Catalysed by dihydrofolate reductase: folA.
  THF-polyglutamate <=> THF-polyglutamate. ATP + THF-polyglutamate(n) + L-Glutamate <=> ADP + Orthophosphate + THF-polyglutamate(n+1) (R04241, EC 6.3.2.17). Catalysed by dihydrofolate synthase / folylpolyglutamate synthase: ECNIH4_06995.

## Other genes on the map
  ECNIH4_03130: hypothetical protein [K24843]

## Modules complete in this genome
  Riboflavin biosynthesis, plants and bacteria, GTP => riboflavin/FMN/FAD (M00125)
  Tetrahydrofolate biosynthesis, GTP => THF (M00126)
  Thiamine biosynthesis, prokaryotes, AIR (+ DXP/tyrosine) => TMP/TPP (M00127)
  Adenine ribonucleotide biosynthesis, IMP => ADP,ATP (M00049)
  De novo pyrimidine biosynthesis, glutamine (+ PRPP) => UMP (M00051)
  Pyrimidine ribonucleotide biosynthesis, UMP => UDP/UTP,CDP/CTP (M00052)
  NAD biosynthesis, aspartate => quinolinate => NAD (M00115)
  Menaquinone biosynthesis, chorismate (+ polyprenyl-PP) => menaquinol (M00116)
  Ubiquinone biosynthesis, prokaryotes, chorismate (+ polyprenyl-PP) => ubiquinol (M00117)
  Glutathione biosynthesis, glutamate => glutathione (M00118)
  Pantothenate biosynthesis, valine/L-aspartate => pantothenate (M00119)
  Coenzyme A biosynthesis, pantothenate => CoA (M00120)
  Heme biosynthesis, plants and bacteria, glutamate => heme (M00121)
  Biotin biosynthesis, pimeloyl-ACP/CoA => biotin (M00123)
  Pyridoxal phosphate biosynthesis, erythrose-4P => pyridoxal-P (M00124)
  Pimeloyl-ACP biosynthesis, BioC-BioH pathway, malonyl-ACP => pimeloyl-ACP (M00572)
  Siroheme biosynthesis, glutamyl-tRNA => siroheme (M00846)
  Lipoic acid biosynthesis, plants and bacteria, octanoyl-ACP => dihydrolipoyl-E2/H (M00881)
  Molybdenum cofactor biosynthesis, GTP => molybdenum cofactor (M00880)
  Ubiquinone biosynthesis, O2-independent, prokaryotes, chorismate (+ polyprenyl-PP) => ubiquinol (M00989)
